One subsystem of Lactobacillus reuteri strain An166 (Tjmoutinho/Lactobacillus), a genome-scale metabolic model of Limosilactobacillus reuteri: 4 reactions and 4 genes.
The model file names no subsystems; reactions are grouped by the subsystem or pathway that their identifiers have in BiGG, VMH, KEGG or MetaCyc, so a group may be only a fragment of its pathway.

reaction | equation | compartment | EC | gene rule | PMID
Palmitoyl-CoA:retinol O-acyltransferase | Palmitoyl-CoA + Retinol <=> CoA + Retinol palmitate | cytosol | 2.3.1.76 | 1598_._313_._peg_._458 | -
Acyl-CoA:retinol O-acyltransferase | Retinol + Acyl-CoA <=> CoA + H+ + Retinyl ester | cytosol | 2.3.1.76 | 1598_._313_._peg_._458 | -
Retinol:NAD+ oxidoreductase | NAD + Retinol <=> NADH + H+ + Retinal | cytosol | 1.1.1.1, 1.1.1.105 | 1598_._313_._peg_._1558 or 1598_._313_._peg_._277 or 1598_._313_._peg_._704 | -
Palmitoyl-CoA:retinol O-acyltransferase | Palmitoyl-CoA + 11-cis-Retinol <=> CoA + 11-cis-Retinyl palmitate | cytosol | 2.3.1.76 | 1598_._313_._peg_._458 | -

Subsystem: Retinol metabolism